One subsystem of bin60.mdl (vicru93/Community-scale-metabolic-modelling-in-AD), a genome-scale metabolic model of an organism or community that the file does not name: 3 reactions and 4 genes.
The model file names no subsystems; reactions are grouped by the subsystem or pathway that their identifiers have in BiGG, VMH, KEGG or MetaCyc, so a group may be only a fragment of its pathway.

1. (S)-3-Hydroxybutanoyl-CoA:NAD+ oxidoreductase, EC 1.1.1.35, 1.1.1.211
   NAD + (S)-3-Hydroxybutyryl-CoA <=> NADH + H+ + Acetoacetyl-CoA  (cytosol)
   Genes: bin60.fa_assembly.RAST.CDS.281
   Rhea 30802; KEGG R01975; MetaNetX MNXR100541

2. Acetyl-CoA:acetyl-CoA C-acetyltransferase, EC 2.3.1.9
   2 Acetyl-CoA <=> CoA + Acetoacetyl-CoA  (cytosol)
   Genes: bin60.fa_assembly.RAST.CDS.3725 or bin60.fa_assembly.RAST.CDS.3725
   Rhea 21039; KEGG R00238; MetaNetX MNXR95194

3. Butanoyl-CoA:oxygen 2-oxidoreductase, EC 1.3.99.3, 1.3.8.1, 1.3.99.2, 1.3.99.-, 1.3.3.6
   Crotonyl-CoA + FADH2 => FAD + H+ + Butyryl-CoA  (cytosol)
   Genes: bin60.fa_assembly.RAST.CDS.1321_mRNA and bin60.fa_assembly.RAST.CDS.1321
   Rhea 24006, 30734; KEGG R01175; MetaNetX MNXR95302

Subsystem: Fatty Acid Degradation